Cardiolipin Biosynthesis CL(18:1(9Z)/20:3(11Z,14Z,17Z)/22:6(4Z,7Z,10Z,13Z,16Z,19Z)/18:2(9Z,12Z)) (PW217219)

Organism: Homo sapiens
Category: Metabolic

Reactions among these elements
1. Dihydroxyacetone phosphate + NADH => Glycerol 3-phosphate + NAD; catalyst: Glycerol-3-phosphate dehydrogenase [NAD(+)], cytoplasmic (GPD1)
2. Oleoyl-CoA + Glycerol 3-phosphate => Coenzyme A + LysoPA(18:1(9Z)/0:0); catalyst: Glycerol-3-phosphate acyltransferase (GPAM), glycerol-3-phosphate acyltransferase

Proteins
Glycerol-3-phosphate dehydrogenase [NAD(+)], cytoplasmic (GPD1, P21695); 1-Acyl-sn-glycerol-3-phosphate acyltransferase epsilon (AGPAT5, Q9NUQ2); Phosphatidate cytidylyltransferase 2 (CDS2, O95674); CDP-diacylglycerol--glycerol-3-phosphate 3-phosphatidyltransferase, mitochondrial (PGS1, Q32NB8); Phosphatidylglycerophosphatase and protein-tyrosine phosphatase 1 (PTPMT1, Q8WUK0); Cardiolipin synthase (CRLS1, Q9UJA2); Glycerol-3-phosphate acyltransferase

Genes in the diagram
GPAM

Metabolites
CDP-DG(22:6(4Z,7Z,10Z,13Z,16Z,19Z)/18:2(9Z,12Z)); Coenzyme A; Cytidine monophosphate; Cytidine triphosphate; Dihydroxyacetone phosphate; Eicosatrienoyl-CoA; Glycerol 3-phosphate; Hydrogen Ion; LysoPA(18:1(9Z)/0:0); NAD; NADH; Oleoyl-CoA; PG(16:0/16:0); Phosphate; Pyrophosphate; Water

Summary
Cardiolipin (CL) is an important component of the inner mitochondrial membrane where it constitutes about 20% of the total lipid composition. It is essential for the optimal function of numerous enzymes that are involved in mitochondrial energy metabolism (Wikipedia). Cardiolipin biosynthesis occurs mainly in the mitochondria, but there also exists an alternative synthesis route for CDP-diacylglycerol that takes place in the endoplasmic reticulum. This second route may supplement this pathway. All membrane-localized enzymes are coloured dark green in the image. First, dihydroxyacetone phosphate (or glycerone phosphate) from glycolysis is used by the cytosolic enzyme glycerol-3-phosphate dehydrogenase [NAD(+)] to synthesize sn-glycerol 3-phosphate. Second, the mitochondrial outer membrane enzyme glycerol-3-phosphate acyltransferase esterifies an acyl-group to the sn-1 position of sn-glycerol 3-phosphate to form 1-acyl-sn-glycerol 3-phosphate (lysophosphatidic acid or LPA). Third, the enzyme 1-acyl-sn-glycerol-3-phosphate acyltransferase converts LPA into phosphatidic acid (PA or 1,2-diacyl-sn-glycerol 3-phosphate) by esterifying an acyl-group to the sn-2 position of the glycerol backbone. PA is then transferred to the inner mitochondrial membrane to continue cardiolipin synthesis. Fourth, magnesium-dependent phosphatidate cytidylyltransferase catalyzes the conversion of PA into CDP-diacylglycerol. Fifth, CDP-diacylglycerol--glycerol-3-phosphate 3-phosphatidyltransferase synthesizes phosphatidylglycerophosphate (PGP). Sixth, phosphatidylglycerophosphatase and protein-tyrosine phosphatase dephosphorylates PGP to form phosphatidylglycerol (PG). Last, cardiolipin synthase catalyzes the synthesis of cardiolipin by transferring a phosphatidyl group from a second CDP-diacylglycerol to PG. It requires a divalent metal cation cofactor.

References
PMID 16678169, PMID 21173190, PMID 22409430, PMID 18238778, PMID 16460752